Pathway: Phosphotransferase system (PTS) - Candidatus Filomicrobium marinum W
KEGG pathway fil02060
Organism: Candidatus Filomicrobium marinum W (Prokaryotes > Bacteria > Alphaproteobacteria > Filomicrobium)
Projected from a reference pathway through KEGG orthologs, so not all of it need apply to this organism.
Class: Environmental Information Processing > Membrane transport

Interactions and regulation (reference wiring, genes placed by orthology):
- Key: -> activation, -| inhibition, => induced expression, =| repressed expression, --- binding, -+- dissociation, ..> indirect effect, -/- lost interaction, ... state change.
- ptsH -> BN1229_v1_1752 [manXa] (phosphorylation)
- BN1229_v1_1752 [manXa] is linked to D-Mannose 6-phosphate (relation type not given)
- D-Mannose is linked to BN1229_v1_1752 [manXa] (relation type not given)
- Nitrogen is linked to ptsN (relation type not given)

Genes:
- ptsH (BN1229_v1_1751): Phosphocarrier protein HPr [K02784]
- BN1229_v1_1752: PTS fructose transporter subunit IIA (modular protein) [K02793; EC 2.7.1.191]
- BN1229_v1_1255: Peptidase [K08484; EC 2.7.3.9]
- ptsN (BN1229_v1_1628): Nitrogen regulatory protein [K02806; EC 2.7.1.-]
